A KEGG organism pathway
Organism: Alligator mississippiensis (American alligator) (Eukaryotes > Animals > Reptiles > Crocodylia) (part 7 of 14)
Genes are placed on KEGG's reference pathway by orthology. The organism may not use every step.

## Further reactions
* Delta7-Avenasterol <=> 5-Dehydroavenasterol. Delta7-Avenasterol + 2 Ferrocytochrome b5 + Oxygen + 2 H+ <=> 5-Dehydroavenasterol + 2 Ferricytochrome b5 + 2 H2O (R07486, EC 1.14.19.20). Catalysed by Delta7-sterol 5-desaturase: SC5D.
* 5-Dehydroavenasterol <=> Isofucosterol (R07487, EC 1.3.1.21). Catalysed by 7-dehydrocholesterol reductase: DHCR7.
* Isofucosterol <=> beta-Sitosterol. Isofucosterol + NADPH + H+ <=> beta-Sitosterol + NADP+ (R07488, EC 1.3.1.-). Catalysed by Delta24-sterol reductase: DHCR24.
* Episterol <=> 5-Dehydroepisterol. Episterol + 2 Ferrocytochrome b5 + Oxygen + 2 H+ <=> 5-Dehydroepisterol + 2 Ferricytochrome b5 + 2 H2O (R07491, EC 1.14.19.20). Catalysed by Delta7-sterol 5-desaturase: SC5D.
* 5-Dehydroepisterol <=> 24-Methylenecholesterol (R07492, EC 1.3.1.21). Catalysed by 7-dehydrocholesterol reductase: DHCR7.
* 24-Methylenecholesterol <=> Campesterol. 24-Methylenecholesterol + NADPH + H+ <=> Campesterol + NADP+ (R07493, EC 1.3.1.-). Catalysed by Delta24-sterol reductase: DHCR24.
* (3S)-Citramalyl-CoA <=> Acetyl-CoA + Pyruvate (R00237, EC 4.1.3.25). Catalysed by (S)-citramalyl-CoA lyase: CLYBL (102559613).
* OPC8-CoA <=> trans-2-Enoyl-OPC8-CoA. OPC8-CoA + FAD <=> trans-2-Enoyl-OPC8-CoA + FADH2 (R07888, EC 1.3.3.6). Catalysed by acyl-CoA oxidase: ACOX1, ACOX3, 102569403.
* 3-Oxo-OPC8-CoA <=> OPC6-CoA. OPC6-CoA + Acetyl-CoA <=> CoA + 3-Oxo-OPC8-CoA (R07891, EC 2.3.1.16). Catalysed by acetyl-CoA acyltransferase 1: ACAA1.
* OPC6-CoA <=> trans-2-Enoyl-OPC6-CoA. OPC6-CoA + FAD <=> trans-2-Enoyl-OPC6-CoA + FADH2 (R07892, EC 1.3.3.6). Catalysed by acyl-CoA oxidase: ACOX1, ACOX3, 102569403.
* 3-Oxo-OPC6-CoA <=> OPC4-CoA. OPC4-CoA + Acetyl-CoA <=> CoA + 3-Oxo-OPC6-CoA (R07895, EC 2.3.1.16). Catalysed by acetyl-CoA acyltransferase 1: ACAA1.
* OPC4-CoA <=> trans-2-Enoyl-OPC4-CoA. OPC4-CoA + FAD <=> trans-2-Enoyl-OPC4-CoA + FADH2 (R07896, EC 1.3.3.6). Catalysed by acyl-CoA oxidase: ACOX1, ACOX3, 102569403.
* 3-Oxo-OPC4-CoA <=> (+)-7-Isojasmonic acid CoA. (+)-7-Isojasmonic acid CoA + Acetyl-CoA <=> CoA + 3-Oxo-OPC4-CoA (R07899, EC 2.3.1.16). Catalysed by acetyl-CoA acyltransferase 1: ACAA1.
* Pyruvate <=> Oxaloacetate. ATP + Pyruvate + HCO3- <=> ADP + Orthophosphate + Oxaloacetate (R00344, EC 6.4.1.1). Catalysed by pyruvate carboxylase: PC (102576074).
* Citrate <=> Acetyl-CoA. ATP + Citrate + CoA <=> ADP + Orthophosphate + Acetyl-CoA + Oxaloacetate (R00352, EC 2.3.3.8). Catalysed by ATP citrate (pro-S)-lyase: ACLY (102572777).
* (2S)-Ethylmalonyl-CoA <=> (2R)-Ethylmalonyl-CoA (R09979, EC 5.1.99.1). Catalysed by methylmalonyl-CoA/ethylmalonyl-CoA epimerase: MCEE.
* 2-Oxoglutarate <=> L-Glutamate. L-Glutamate + NADP+ + H2O <=> 2-Oxoglutarate + Ammonia + NADPH + H+ (R00248, EC 1.4.1.3). Catalysed by glutamate dehydrogenase (NAD(P)+): GLUD1 (102565847), 106739213.
* D-Erythrose 4-phosphate + Glycerone phosphate <=> Sedoheptulose 1,7-bisphosphate. Sedoheptulose 1,7-bisphosphate <=> Glycerone phosphate + D-Erythrose 4-phosphate (R01829, EC 4.1.2.13). Catalysed by fructose-bisphosphate aldolase, class I: ALDOC, ALDOA, ALDOB.
* Isopentenyl phosphate <=> Isopentenyl diphosphate. ATP + Isopentenyl phosphate <=> ADP + Isopentenyl diphosphate (R10093, EC 2.7.4.26). Catalysed by isopentenyl phosphate kinase: 106737678.
* 3-Methyl-2-oxobutanoic acid <=> L-Valine. L-Valine + 2-Oxoglutarate <=> 3-Methyl-2-oxobutanoic acid + L-Glutamate (R01214, EC 2.6.1.42). Catalysed by branched-chain amino acid aminotransferase: BCAT2, BCAT1.
* (S)-3-Methyl-2-oxopentanoic acid <=> L-Isoleucine. L-Isoleucine + 2-Oxoglutarate <=> (S)-3-Methyl-2-oxopentanoic acid + L-Glutamate (R02199, EC 2.6.1.42). Catalysed by branched-chain amino acid aminotransferase: BCAT2, BCAT1.
* D-Glycerate <=> 2-Phospho-D-glycerate. D-Glycerate + ATP <=> 2-Phospho-D-glycerate + ADP (R08572, EC 2.7.1.165). Catalysed by glycerate 2-kinase: GLYCTK (102566009).
* L-Glutamate <=> L-Glutamyl-tRNA(Glu). tRNA(Glu) + L-Glutamate + ATP <=> L-Glutamyl-tRNA(Glu) + Diphosphate + AMP (R05578, EC 6.1.1.17). Catalysed by glutamyl-tRNA synthetase: EARS2 (102574686); bifunctional glutamyl/prolyl-tRNA synthetase: EPRS1 (102565153).
* Malonyl-[acp] methyl ester <=> 3-Ketoglutaryl-[acp] methyl ester. Malonyl-[acp] methyl ester + Malonyl-[acyl-carrier protein] <=> 3-Ketoglutaryl-[acp] methyl ester + CO2 + Acyl-carrier protein (R10115, EC 2.3.1.179). Catalysed by 3-oxoacyl-[acyl-carrier-protein] synthase II: OXSM.
* Glutaryl-[acp] methyl ester <=> 3-Ketopimeloyl-[acp] methyl ester. Glutaryl-[acp] methyl ester + Malonyl-[acyl-carrier protein] <=> 3-Ketopimeloyl-[acp] methyl ester + CO2 + Acyl-carrier protein (R10119, EC 2.3.1.179). Catalysed by 3-oxoacyl-[acyl-carrier-protein] synthase II: OXSM.
* Dodecanoyl-[acyl-carrier protein] <=> Dodecanoic acid. Dodecanoyl-[acyl-carrier protein] + H2O <=> Acyl-carrier protein + Dodecanoic acid (R04014, EC 3.1.2.21). Catalysed by medium-chain acyl-[acyl-carrier-protein] hydrolase: OLAH (102557880).
* Uridine <=> alpha-D-Ribose 1-phosphate. Uridine + Orthophosphate <=> Uracil + alpha-D-Ribose 1-phosphate (R01876, EC 2.4.2.3). Catalysed by uridine phosphorylase: UPP1 (102561971), UPP2 (102576722).
* Riboflavin <=> FMN. ATP + Riboflavin <=> ADP + FMN (R00549, EC 2.7.1.26). Catalysed by riboflavin kinase: RFK (102571589).
* FMN <=> FAD. ATP + FMN <=> Diphosphate + FAD (R00161, EC 2.7.7.2). Catalysed by FAD synthetase: FLAD1 (109280182).
* 5-Methoxy-2-methyl-3-(all-trans-polyprenyl)benzene-1,4-diol <=> 3-Demethylubiquinol. 5-Methoxy-2-methyl-3-(all-trans-polyprenyl)benzene-1,4-diol + Reduced acceptor + Oxygen <=> 3-Demethylubiquinol + Acceptor + H2O (R12067, EC 1.14.99.60). Catalysed by 3-demethoxyubiquinol 3-hydroxylase: COQ7.
* L-Cystathionine <=> L-Homocysteine. L-Cystathionine + H2O <=> L-Homocysteine + Ammonia + Pyruvate (R01286, EC 4.4.1.13). Catalysed by kynurenine---oxoglutarate transaminase / cysteine-S-conjugate beta-lyase / glutamine---phenylpyruvate transaminase: KYAT1 (102564187), KYAT3 (102574637).
* L-Homocysteine <=> L-Methionine. 5-Methyltetrahydrofolate + L-Homocysteine <=> Tetrahydrofolate + L-Methionine (R00946, EC 2.1.1.13). Catalysed by 5-methyltetrahydrofolate--homocysteine methyltransferase: MTR (102562610).
* Cob(II)yrinate a,c diamide <=> Adenosyl cobyrinate a,c diamide. 2 ATP + 2 Cob(II)yrinate a,c diamide + [Reduced NADPH---hemoprotein reductase] <=> 2 Triphosphate + 2 Adenosyl cobyrinate a,c diamide + [Oxidized NADPH---hemoprotein reductase] (R12184, EC 2.5.1.17). Catalysed by cob(I)alamin adenosyltransferase: MMAB (102569079).
* 5-Carboxy-2-pentenoyl-CoA <=> (3S)-3-Hydroxyadipyl-CoA. 5-Carboxy-2-pentenoyl-CoA + H2O <=> (3S)-3-Hydroxyadipyl-CoA (R06942, EC 4.2.1.17). Catalysed by enoyl-CoA hydratase: ECHS1; enoyl-CoA hydratase / 3-hydroxyacyl-CoA dehydrogenase / 3,2-trans-enoyl-CoA isomerase: EHHADH; enoyl-CoA hydratase / long-chain 3-hydroxyacyl-CoA dehydrogenase: HADHA.
* (3S)-3-Hydroxyadipyl-CoA <=> 3-Oxoadipyl-CoA. (3S)-3-Hydroxyadipyl-CoA + NAD+ <=> 3-Oxoadipyl-CoA + NADH + H+ (R06941, EC 1.1.1.35). Catalysed by 3-hydroxyacyl-CoA dehydrogenase: HADH; enoyl-CoA hydratase / 3-hydroxyacyl-CoA dehydrogenase / 3,2-trans-enoyl-CoA isomerase: EHHADH.
* D-Fructose 6-phosphate <=> D-Mannose 6-phosphate. D-Mannose 6-phosphate <=> D-Fructose 6-phosphate (R00772, EC 5.3.1.8). Catalysed by mannose-6-phosphate isomerase: MPI (102561768).
* L-Galactose <=> L-Galactono-1,4-lactone. L-Galactose + NAD+ <=> L-Galactono-1,4-lactone + NADH + H+ (R07675, EC 1.1.1.122). Catalysed by D-threo-aldose 1-dehydrogenase: HSD17B14 (102573913).
* Oxaloacetate <=> L-Aspartate. L-Aspartate + 2-Oxoglutarate <=> Oxaloacetate + L-Glutamate (R00355, EC 2.6.1.1). Catalysed by aspartate aminotransferase, cytoplasmic: GOT1, GOT1L1; aspartate aminotransferase, mitochondrial: GOT2.
* Pyruvate <=> L-Alanine. L-Alanine + 2-Oxoglutarate <=> Pyruvate + L-Glutamate (R00258, EC 2.6.1.2). Catalysed by alanine transaminase: GPT (102570995), GPT2 (106736972).
* L-Glutamate <=> N-Acetyl-L-glutamate. Acetyl-CoA + L-Glutamate <=> CoA + N-Acetyl-L-glutamate (R00259, EC 2.3.1.1). Catalysed by N-acetylglutamate synthase: NAGS (109280240).
* 7,8-Dihydroneopterin 3'-triphosphate <=> 6-Carboxy-5,6,7,8-tetrahydropterin. 7,8-Dihydroneopterin 3'-triphosphate + H2O <=> 6-Carboxy-5,6,7,8-tetrahydropterin + Acetaldehyde + Triphosphate (R09959, EC 4.1.2.50). Catalysed by 6-pyruvoyltetrahydropterin/6-carboxytetrahydropterin synthase: PTS, 106737502.
* Acetate <=> Acetyl-CoA. ATP + Acetate + CoA <=> AMP + Diphosphate + Acetyl-CoA (R00235, EC 6.2.1.1). Catalysed by acetyl-CoA synthetase: ACSS2 (102560305), 102576041, ACSS1 (106737073).
* 2-Oxo-3-hydroxy-4-phosphobutanoate <=> O-Phospho-4-hydroxy-L-threonine. O-Phospho-4-hydroxy-L-threonine + 2-Oxoglutarate <=> 2-Oxo-3-hydroxy-4-phosphobutanoate + L-Glutamate (R05085, EC 2.6.1.52). Catalysed by phosphoserine aminotransferase: PSAT1.
* Pyridoxine phosphate <=> Pyridoxal phosphate. Pyridoxine phosphate + Oxygen <=> Hydrogen peroxide + Pyridoxal phosphate (R00278, EC 1.4.3.5). Catalysed by pyridoxamine 5'-phosphate oxidase: PNPO (102563391).
* Thiamin monophosphate <=> Thiamine. Thiamin monophosphate + H2O <=> Thiamine + Orthophosphate (R02135, EC 3.1.3.1, 3.1.3.2). Catalysed by alkaline phosphatase: 102562390, ALPL, ALPI; low molecular weight phosphotyrosine protein phosphatase: ACP1 (102572467).
* Thiamine <=> Thiamin diphosphate. ATP + Thiamine <=> AMP + Thiamin diphosphate (R00619, EC 2.7.6.2). Catalysed by thiamine pyrophosphokinase: TPK1 (102562166).
* L-Tryptophan <=> Tryptamine. L-Tryptophan <=> Tryptamine + CO2 (R00685, EC 4.1.1.105, 4.1.1.28). Catalysed by aromatic-L-amino-acid/L-tryptophan decarboxylase: DDC.
* 2-trans,6-trans-Farnesal <=> Farnesoic acid. 2-trans,6-trans-Farnesal + NAD+ + H2O <=> Farnesoic acid + NADH + H+ (R08146, EC 1.2.1.3). Catalysed by aldehyde dehydrogenase (NAD+): ALDH3A2, ALDH16A1, ALDH2.
* L-Threonine <=> 2-Oxobutanoate. L-Threonine <=> 2-Oxobutanoate + Ammonia (R00996, EC 4.3.1.19). Catalysed by threonine dehydratase: 102560077; L-serine/L-threonine ammonia-lyase: SDSL, SDS.
* L-Cystathionine <=> L-Cysteine. L-Cystathionine + H2O <=> L-Cysteine + Ammonia + 2-Oxobutanoate (R01001, EC 4.4.1.1). Catalysed by cystathionine gamma-lyase: CTH (102570419).
* L-Tyrosine <=> Tyramine. L-Tyrosine <=> Tyramine + CO2 (R00736, EC 4.1.1.28). Catalysed by aromatic-L-amino-acid/L-tryptophan decarboxylase: DDC.
* Ammonia <=> L-Glutamine. ATP + L-Glutamate + Ammonia <=> ADP + Orthophosphate + L-Glutamine (R00253, EC 6.3.1.2). Catalysed by glutamine synthetase: GLUL (102562433), 102566561.
* (2R)-3-Sulfolactate <=> 3-Sulfopyruvate. (2R)-3-Sulfolactate + NAD+ <=> 3-Sulfopyruvate + NADH + H+ (R07136, EC 1.1.1.37). Catalysed by malate dehydrogenase: MDH1; malate dehydrogenase: MDH2.
* N-Acetylornithine <=> L-Ornithine. N-Acetylornithine + H2O <=> Acetate + L-Ornithine (R00669, EC 3.5.1.14). Catalysed by aminoacylase: ACY1 (102566953).
* L-Aspartate <=> beta-Alanine. L-Aspartate <=> beta-Alanine + CO2 (R00489, EC 4.1.1.11, 4.1.1.15). Catalysed by glutamate decarboxylase: GAD2, GAD1, 102565290; sulfinoalanine decarboxylase / aspartate 1-decarboxylase: CSAD (102571615), GADL1 (102574196).
* Acetoacetate <=> (R)-3-Hydroxybutanoate. (R)-3-Hydroxybutanoate + NAD+ <=> Acetoacetate + NADH + H+ (R01361, EC 1.1.1.30). Catalysed by 3-hydroxybutyrate dehydrogenase: BDH1 (102562274), 102577145.
* Spermine <=> 3-Aminopropanal. Spermine + Oxygen + H2O <=> Spermidine + 3-Aminopropanal + Hydrogen peroxide (R09076, EC 1.5.3.16). Catalysed by spermine oxidase: SMOX (102561876).
* 3-Aminopropanal <=> beta-Alanine. 3-Aminopropanal + NAD+ + H2O <=> beta-Alanine + NADH + H+ (R00904, EC 1.2.1.3, 1.2.1.5). Catalysed by aldehyde dehydrogenase (NAD+): ALDH3A2, ALDH16A1, ALDH2; aldehyde dehydrogenase (NAD(P)+): 102560126, ALDH3B1 (102560360), 102560807; aldehyde dehydrogenase family 9 member A1: ALDH9A1; aldehyde dehydrogenase family 7 member A1: ALDH7A1.
* dTDP-glucose <=> dTDP-4-oxo-6-deoxy-D-glucose. dTDP-glucose <=> dTDP-4-oxo-6-deoxy-D-glucose + H2O (R06513, EC 4.2.1.46). Catalysed by dTDP-glucose 4,6-dehydratase: TGDS (102571504).
* N-Acetyl-alpha-D-galactosamine 1-phosphate <=> UDP-N-acetyl-D-galactosamine. UTP + N-Acetyl-alpha-D-galactosamine 1-phosphate <=> Diphosphate + UDP-N-acetyl-D-galactosamine (R10183, EC 2.7.7.83). Catalysed by UDP-N-acetylglucosamine/UDP-N-acetylgalactosamine diphosphorylase: UAP1, UAP1L1.
* Glycerone <=> Glycerone phosphate. ATP + Glycerone <=> ADP + Glycerone phosphate (R01011, EC 2.7.1.29). Catalysed by triose/dihydroxyacetone kinase / FAD-AMP lyase (cyclizing): TKFC (102566051).
* L-Arginine <=> Agmatine. L-Arginine <=> Agmatine + CO2 (R00566, EC 4.1.1.19). Catalysed by arginine decarboxylase: AZIN2 (102564364).
* (S)-Malate <=> Pyruvate + CO2. (S)-Malate + NADP+ <=> Pyruvate + CO2 + NADPH + H+ (R00216, EC 1.1.1.40). Catalysed by malate dehydrogenase (oxaloacetate-decarboxylating)(NADP+): ME3 (102562460), ME1 (102577198).
* Sulfate <=> Adenylyl sulfate. ATP + Sulfate <=> Diphosphate + Adenylyl sulfate (R00529, EC 2.7.7.4). Catalysed by 3'-phosphoadenosine 5'-phosphosulfate synthase: MINPP1 (102558514), PAPSS1 (102571285).
* Adenylyl sulfate <=> 3'-Phosphoadenylyl sulfate. ATP + Adenylyl sulfate <=> ADP + 3'-Phosphoadenylyl sulfate (R00509, EC 2.7.1.25). Catalysed by 3'-phosphoadenosine 5'-phosphosulfate synthase: MINPP1, PAPSS1.
* 2,5-Dioxopentanoate <=> 2-Oxoglutarate. 2,5-Dioxopentanoate + NADP+ + H2O <=> 2-Oxoglutarate + NADPH + H+ (R00264, EC 1.2.1.3). Catalysed by aldehyde dehydrogenase (NAD+): ALDH3A2, ALDH16A1, ALDH2.
* Phenylpyruvate <=> L-Phenylalanine. L-Phenylalanine + 2-Oxoglutarate <=> Phenylpyruvate + L-Glutamate (R00694, EC 2.6.1.1, 2.6.1.5). Catalysed by tyrosine aminotransferase: TAT; aspartate aminotransferase, cytoplasmic: GOT1, GOT1L1; aspartate aminotransferase, mitochondrial: GOT2.
* alpha-D-Glucose 6-phosphate <=> D-Glucose 1-phosphate. D-Glucose 1-phosphate <=> alpha-D-Glucose 6-phosphate (R00959, EC 5.4.2.2). Catalysed by phosphoglucomutase: PGM1; phosphoglucomutase / phosphopentomutase: PGM2 (102563207).
* L-Glutamate 5-semialdehyde <=> L-Glutamate. L-Glutamate 5-semialdehyde + NADP+ + H2O <=> L-Glutamate + NADPH + H+ (R13148, EC 1.2.1.88). Catalysed by 1-pyrroline-5-carboxylate dehydrogenase: ALDH4A1 (102557781).
* D-Mannose 6-phosphate <=> 3-Deoxy-D-glycero-D-galacto-non-2-ulopyranosonate 9-phosphate. Phosphoenolpyruvate + D-Mannose 6-phosphate + H2O <=> 3-Deoxy-D-glycero-D-galacto-non-2-ulopyranosonate 9-phosphate + Orthophosphate (R11439, EC 2.5.1.132). Catalysed by sialic acid synthase: NANS.
* 3-Deoxy-D-glycero-D-galacto-non-2-ulopyranosonate <=> CMP-3-deoxy-D-glycero-D-galacto-non-2-ulopyranosonate. CTP + 3-Deoxy-D-glycero-D-galacto-non-2-ulopyranosonate <=> Diphosphate + CMP-3-deoxy-D-glycero-D-galacto-non-2-ulopyranosonate (R11441, EC 2.7.7.92). Catalysed by N-acylneuraminate/3-deoxy-D-glycero-D-galacto-nononate cytidylyltransferase: CMAS.
* UDP-glucuronate <=> UDP-D-xylose. UDP-glucuronate <=> UDP-D-xylose + CO2 (R01384, EC 4.1.1.35). Catalysed by UDP-glucuronate decarboxylase: UXS1 (102560319).
* myo-Inositol <=> D-Glucuronate. myo-Inositol + Oxygen <=> D-Glucuronate + H2O (R01184, EC 1.13.99.1). Catalysed by inositol oxygenase: MIOX (102576646).
* N-Acetyl-D-glucosamine <=> N-Acetyl-D-glucosamine 6-phosphate. ATP + N-Acetyl-D-glucosamine <=> ADP + N-Acetyl-D-glucosamine 6-phosphate (R01201, EC 2.7.1.59). Catalysed by N-acetylglucosamine kinase: NAGK (102567348).
* L-Ornithine <=> Putrescine. L-Ornithine <=> Putrescine + CO2 (R00670, EC 4.1.1.17). Catalysed by ornithine decarboxylase: ODC1 (102561202).
* Lc3Cer <=> Paragloboside. UDP-D-galactose + Lc3Cer <=> UDP + Paragloboside (R05977, EC 2.4.1.275, 2.4.1.-). Catalysed by beta-1,4-galactosyltransferase 1: B4GALT1; beta-1,4-galactosyltransferase 2: B4GALT2; beta-1,4-galactosyltransferase 3: 102572436; beta-1,4-galactosyltransferase 4: B4GALT4 (102569919).
* Hexadecanoic acid <=> Palmitoyl-CoA. ATP + Hexadecanoic acid + CoA <=> AMP + Palmitoyl-CoA + Diphosphate (R01280, EC 6.2.1.3). Catalysed by long-chain-fatty-acid---CoA ligase: ACSL4 (102560475), ACSL3 (102560618), ACSL1 (102572387), ACSL5 (102577317), ACSL6 (106736824); long-chain-fatty-acid---CoA ligase: 102563185, ACSBG1 (102573414).
* Ubiquinone + NADH + H+ => Ubiquinol + NAD+. Ubiquinone + NADH + H+ + 4 H+ <=> Ubiquinol + NAD+ + 4 H+ (R11945, EC 7.1.1.2). Catalysed by NADH-ubiquinone oxidoreductase chain 1: ND1 (808237); NADH-ubiquinone oxidoreductase chain 2: ND2 (808246); NADH-ubiquinone oxidoreductase chain 3: ND3 (808236); NADH-ubiquinone oxidoreductase chain 4: ND4 (808235); NADH-ubiquinone oxidoreductase chain 4L: ND4L (808238); NADH-ubiquinone oxidoreductase chain 5: ND5 (808242); NADH-ubiquinone oxidoreductase chain 6: ND6 (808247); NADH dehydrogenase (ubiquinone) Fe-S protein 1: NDUFS1 (102566976); NADH dehydrogenase (ubiquinone) Fe-S protein 2: NDUFS2 (102572812); NADH dehydrogenase (ubiquinone) Fe-S protein 3: NDUFS3 (102559556); NADH dehydrogenase (ubiquinone) Fe-S protein 7: NDUFS7 (102570173); NADH dehydrogenase (ubiquinone) Fe-S protein 8: NDUFS8 (102559897); NADH dehydrogenase (ubiquinone) flavoprotein 1: NDUFV1 (102562449); NADH dehydrogenase (ubiquinone) flavoprotein 2: NDUFV2 (102567061).
* Ubiquinone + Succinate <=> Ubiquinol + Fumarate (R13223, EC 1.3.5.1). Catalysed by succinate dehydrogenase (ubiquinone) flavoprotein subunit: SDHA; succinate dehydrogenase (ubiquinone) iron-sulfur subunit: SDHB.
* D-Ribose 5-phosphate <=> 5-Phospho-alpha-D-ribose 1-diphosphate. ATP + D-Ribose 5-phosphate <=> AMP + 5-Phospho-alpha-D-ribose 1-diphosphate (R01049, EC 2.7.6.1). Catalysed by ribose-phosphate pyrophosphokinase: PRPS2 (102573445), PRPS1 (106736931).
* (Glc)3 (GlcNAc)2 (Man)9 (PP-Dol)1 + Protein asparagine <=> Dolichyl diphosphate + (Glc)3 (GlcNAc)2 (Man)9 (Asn)1. Protein asparagine + G00008 <=> Dolichyl diphosphate + G00009 (R05976, EC 2.4.99.18). Catalysed by dolichyl-diphosphooligosaccharide---protein glycosyltransferase subunit 4: OST4 (106740454); dolichyl-diphosphooligosaccharide---protein glycosyltransferase: STT3B (102572644), STT3A (106736773); dolichyl-diphosphooligosaccharide---protein glycosyltransferase subunit 1 (ribophorin I): RPN1 (102559149); dolichyl-diphosphooligosaccharide---protein glycosyltransferase subunit 2 (ribophorin II): RPN2 (102570053); dolichyl-diphosphooligosaccharide---protein glycosyltransferase subunit DAD1/OST2: DAD1 (102564033); dolichyl-diphosphooligosaccharide---protein glycosyltransferase subunit DDOST/WBP1: DDOST (102563575).
* ADP + Orthophosphate <=> ATP + H2O. ATP + H2O <=> ADP + Orthophosphate (R00086, EC 3.6.1.15, 3.6.1.5, 3.6.1.-). Catalysed by adenosinetriphosphatase: ENTPD2 (102570477); apyrase: ENTPD8 (102563980), 102564208, ENTPD1 (102567238), ENTPD3 (102567497), 106737136; nucleoside-triphosphatase: NTPCR (102565001).
* Malonyl-[acyl-carrier protein] + Hexadecanoyl-[acp] <=> 3-Oxostearoyl-[acp]. Hexadecanoyl-[acp] + Malonyl-[acyl-carrier protein] <=> 3-Oxostearoyl-[acp] + Acyl-carrier protein + CO2 (R07762, EC 2.3.1.179, 2.3.1.199). Catalysed by 3-oxoacyl-[acyl-carrier-protein] synthase II: OXSM; elongation of very long chain fatty acids protein 6: ELOVL6 (102560004), ELOVL3 (102561888).
* Octanoyl-[acp] <=> Octanoic acid. Octanoyl-[acp] + H2O <=> Acyl-carrier protein + Octanoic acid (R08157, EC 3.1.2.21). Catalysed by medium-chain acyl-[acyl-carrier-protein] hydrolase: OLAH.
* Decanoyl-[acp] <=> Decanoic acid. Decanoyl-[acp] + H2O <=> Acyl-carrier protein + Decanoic acid (R08158, EC 3.1.2.21). Catalysed by medium-chain acyl-[acyl-carrier-protein] hydrolase: OLAH.
* Tetradecanoyl-[acp] <=> Tetradecanoic acid. Tetradecanoyl-[acp] + H2O <=> Acyl-carrier protein + Tetradecanoic acid (R08159, EC 3.1.2.14). Catalysed by fatty acid synthase, animal type: FASN.
* Hexadecanoyl-[acp] <=> Hexadecanoic acid. Hexadecanoyl-[acp] + H2O <=> Acyl-carrier protein + Hexadecanoic acid (R01706, EC 2.3.1.85). Catalysed by fatty acid synthase, animal type: FASN.
* Hexadecanoic acid <=> Palmitoyl-CoA. Palmitoyl-CoA + H2O <=> CoA + Hexadecanoic acid (R01274, EC 3.1.2.2, 3.1.2.22). Catalysed by acyl-coenzyme A thioesterase 1/2/4: 102560956, ACOT1 (102561188); palmitoyl-protein thioesterase: PPT1 (102566224), PPT2 (102570797); acyl-coenzyme A thioesterase 7: ACOT7 (102558083).
* Palmitoyl-CoA + Retinol <=> CoA + Retinyl palmitate (R02367, EC 2.3.1.76). Catalysed by diacylglycerol O-acyltransferase 1: DGAT1.
* Links Retinyl palmitate and Hexadecanoic acid + Retinol. Retinyl palmitate + H2O <=> Retinol + Hexadecanoic acid (R02368, EC 3.1.1.-). Catalysed by patatin-like phospholipase domain-containing protein 4: PNPLA4 (102561661).
* Retinol <=> Retinal. Retinol + NAD+ <=> Retinal + NADH + H+ (R02124, EC 1.1.1.1, 1.1.1.105). Catalysed by S-(hydroxymethyl)glutathione dehydrogenase / alcohol dehydrogenase: 106737174; retinol dehydrogenase / 3alpha-hydroxysteroid dehydrogenase: DHRS9; retinol dehydrogenase 16: 102572166; 17beta-estradiol 17-dehydrogenase / all-trans-retinol dehydrogenase (NAD+) / 3alpha(17beta)-hydroxysteroid dehydrogenase (NAD+): 102567845; alcohol dehydrogenase 1/7: ADH1C (102562002), ADH5 (102566719); alcohol dehydrogenase 4: ADH4 (102566949); all-trans-retinol dehydrogenase (NAD+): 102563418, 102563664, SDR16C5 (102577108), 109285947; dehydrogenase/reductase SDR family member 7C: DHRS7C (102570823).
* Retinal <=> beta-Carotene. beta-Carotene + Oxygen <=> 2 Retinal (R00032, EC 1.13.11.63). Catalysed by beta-carotene 15,15'-dioxygenase: BCO1 (102573601).
* Retinal <=> Retinoate. Retinal + NAD+ + H2O <=> Retinoate + NADH + H+ (R02123, EC 1.2.1.36). Catalysed by retinal dehydrogenase: ALDH1A2 (102558250), ALDH1A1 (102571914), ALDH1A3 (102573093).
* Retinoate <=> all-trans-4-Hydroxyretinoic acid. Retinoate + [Reduced NADPH---hemoprotein reductase] + Oxygen <=> all-trans-4-Hydroxyretinoic acid + [Oxidized NADPH---hemoprotein reductase] + H2O (R08392, EC 1.14.14.1, 1.14.14.-). Catalysed by cytochrome P450 family 2 subfamily C: 102572949, 102573559, 102573618; cytochrome P450 family 2 subfamily W1: 102574494; cytochrome P450 family 3 subfamily A: CYP3A (102570482), 102570712; cytochrome P450 family 26 subfamily A: CYP26A1 (102575941); cytochrome P450 family 26 subfamily B: CYP26B1 (102567612); cytochrome P450 family 26 subfamily C: 102577027.
* Retinal <=> Retinoate. Retinal + Oxygen + H2O <=> Retinoate + Hydrogen peroxide (R02125, EC 1.2.3.1). Catalysed by aldehyde oxidase: 102557817, 102558050, 102558282, AOX1 (102558513).
* Links Retinol and Retinyl ester. Acyl-CoA + Retinol <=> CoA + Retinyl ester (R02366, EC 2.3.1.76). Catalysed by diacylglycerol O-acyltransferase 1: DGAT1.
* Links Retinyl ester and 11-cis-Retinol. Retinyl ester + H2O <=> 11-cis-Retinol + Fatty acid (R08388, EC 3.1.1.64). Catalysed by retinoid isomerohydrolase / lutein isomerase: RPE65 (102560040).
* 11-cis-Retinol <=> 11-cis-Retinyl palmitate. Palmitoyl-CoA + 11-cis-Retinol <=> CoA + 11-cis-Retinyl palmitate (R08381, EC 2.3.1.76). Catalysed by diacylglycerol O-acyltransferase 1: DGAT1.
* 11-cis-Retinol <=> 11-cis-Retinyl palmitate. Palmitoylphosphatidylcholine + 11-cis-Retinol <=> 11-cis-Retinyl palmitate + 2-Acyl-sn-glycero-3-phosphocholine (R08389, EC 2.3.1.135). Catalysed by phosphatidylcholine-retinol O-acyltransferase: LRAT (102557704).
* Retinol <=> Retinal. Retinol + NADP+ <=> Retinal + NADPH + H+ (R08379, EC 1.1.1.300, 1.1.1.-). Catalysed by short-chain dehydrogenase/reductase 3: DHRS3 (102574201); dehydrogenase/reductase SDR family member 4: DHRS4 (102562999); retinol dehydrogenase 8: 102562085, RDH8 (106737211); retinol dehydrogenase 10: RDH10 (102575562); retinol dehydrogenase 12: RDH12 (102567292).
* Links Retinol and Retinyl ester. Phosphatidylcholine + Retinol <=> 2-Acyl-sn-glycero-3-phosphocholine + Retinyl ester (R08387, EC 2.3.1.135). Catalysed by phosphatidylcholine-retinol O-acyltransferase: LRAT.
* CoA <=> Acyl-carrier protein. CoA + Apo-[acyl-carrier protein] <=> Adenosine 3',5'-bisphosphate + Acyl-carrier protein (R01625, EC 2.7.8.-). Catalysed by 4'-phosphopantetheinyl transferase: AASDHPPT (102572383).
* Pantetheine 4'-phosphate <=> Dephospho-CoA. Dephospho-CoA + H2O <=> Pantetheine 4'-phosphate + AMP (R03036, EC 3.6.1.9). Catalysed by ectonucleotide pyrophosphatase/phosphodiesterase family member 1/3: ENPP1 (102562003), ENPP3 (102566205).
* Acetyl-CoA <=> Malonyl-CoA. Malonyl-CoA <=> Acetyl-CoA + CO2 (R00233, EC 4.1.1.9). Catalysed by malonyl-CoA decarboxylase: MLYCD (102571946).
* Malonyl-CoA <=> Very-long-chain 3-oxoacyl-CoA. Very-long-chain acyl-CoA + Malonyl-CoA <=> Very-long-chain 3-oxoacyl-CoA + CO2 + CoA (R10825, EC 2.3.1.199). Catalysed by elongation of very long chain fatty acids protein 6: ELOVL6, ELOVL3; elongation of very long chain fatty acids protein 2: ELOVL2 (102566964); elongation of very long chain fatty acids protein 5: ELOVL5 (102574818); elongation of very long chain fatty acids protein 1: ELOVL1 (102571703); elongation of very long chain fatty acids protein 4: ELOVL4 (102573512); elongation of very long chain fatty acids protein 7: ELOVL7 (102574009).
* Acetoacetyl-CoA <=> Acetoacetate. Succinyl-CoA + Acetoacetate <=> Succinate + Acetoacetyl-CoA (R00410, EC 2.8.3.5). Catalysed by 3-oxoacid CoA-transferase: OXCT1 (102564628).
* Acetoacetyl-CoA <=> Acetoacetate. ATP + Acetoacetate + CoA <=> AMP + Diphosphate + Acetoacetyl-CoA (R01357, EC 6.2.1.16). Catalysed by acetoacetyl-CoA synthetase: AACS (102564646).
* Cholesterol <=> Cholesterol sulfate. Cholesterol + Sulfate <=> Cholesterol sulfate + H2O (R08941, EC 3.1.6.2). Catalysed by steryl-sulfatase: STS (102568637).
* Cholesterol <=> Cholesterol sulfate. Cholesterol + 3'-Phosphoadenylyl sulfate <=> Cholesterol sulfate + Adenosine 3',5'-bisphosphate (R08977, EC 2.8.2.2). Catalysed by alcohol sulfotransferase: SULT2B1 (102567072).
* Cholesterol <=> 7-Dehydrocholesterol. Cholesterol + Oxygen + NADH + H+ <=> 7-Dehydrocholesterol + NAD+ + 2 H2O (R11007, EC 1.14.19.21). Catalysed by cholesterol 7-desaturase: 102565749.
* Cholesterol <=> 7-Dehydrocholesterol. Cholesterol + Oxygen + NADPH + H+ <=> 7-Dehydrocholesterol + NADP+ + 2 H2O (R11008, EC 1.14.19.21). Catalysed by cholesterol 7-desaturase: 102565749.
* 3alpha,7alpha-Dihydroxy-5beta-cholestane <=> 3alpha,7alpha,12alpha-Trihydroxy-5beta-cholestane. 3alpha,7alpha-Dihydroxy-5beta-cholestane + [Reduced NADPH---hemoprotein reductase] + Oxygen <=> 3alpha,7alpha,12alpha-Trihydroxy-5beta-cholestane + [Oxidized NADPH---hemoprotein reductase] + H2O (R07204, EC 1.14.14.139). Catalysed by sterol 12-alpha-hydroxylase: CYP8B1.
* Episterol <=> 5,7,24(28)-Ergostatrienol. Episterol + 2 Ferrocytochrome b5 + Oxygen + 2 H+ <=> 5,7,24(28)-Ergostatrienol + 2 Ferricytochrome b5 + 2 H2O (R07505). Catalysed by Delta7-sterol 5-desaturase: SC5D.
* 24-Methylenecholesterol <=> 24-epi-Campesterol. 24-Methylenecholesterol + NADPH + H+ <=> 24-epi-Campesterol + NADP+ (R11096, EC 1.3.1.-). Catalysed by Delta24-sterol reductase: DHCR24.
* beta-Alanine <=> beta-Alanyl-L-lysine. ATP + L-Lysine + beta-Alanine <=> ADP + Orthophosphate + beta-Alanyl-L-lysine (R00910, EC 6.3.2.11). Catalysed by carnosine synthase: CARNS1 (102565182).
* beta-Alanine <=> Carnosine. ATP + L-Histidine + beta-Alanine <=> ADP + Orthophosphate + Carnosine (R01164, EC 6.3.2.11). Catalysed by carnosine synthase: CARNS1.
* Carnosine <=> beta-Alanyl-N(pi)-methyl-L-histidine. S-Adenosyl-L-methionine + Carnosine <=> S-Adenosyl-L-homocysteine + beta-Alanyl-N(pi)-methyl-L-histidine (R02144, EC 2.1.1.22). Catalysed by carnosine N-methyltransferase: CARNMT1 (102570667); carnosine N-methyltransferase: HNMT (102563588).
* beta-Alanine <=> Carnosine. Carnosine + H2O <=> beta-Alanine + L-Histidine (R01166, EC 3.4.13.18, 3.4.13.20). Catalysed by beta-Ala-His dipeptidase: CNDP1 (106737110); cytosolic nonspecific dipeptidase: 102560010, CNDP2 (102563504).

Name of this pathway: Metabolic pathways - Alligator mississippiensis (American alligator)
KEGG pathway amj01100
